One subsystem of Generated by homology with MetaCyc database (JunGeng/Microbiota-D3), a genome-scale metabolic model of Roseburia hominis: 3 reactions and 2 genes.

1. formate--tetrahydrofolate ligase;formate:tetrahydrofolate ligase;formyltetrahydrofolate synthetase;formate:tetrahydropteroylpolyglutamate ligase;formate-tetrahydrofolate ligase, EC 6.3.4.3
   ATP + formate + H4PteGlun <-> ADP + FORMYL-THF-GLU-N + phosphate  (system)
   Genes: WP_014079714.1

2. methenyl tetrahydrofolate cyclohydrolase;methenyltetrahydrofolate cyclohydrolase;5,10-methenyltetrahydrofolate 5-hydrolase (decyclizing);5,10-methenyl-tetrahydropteroyl-[gamma-Glu] 5-hydrolase (decyclizing), EC 3.5.4.9
   5-10-METHENYL-THF-GLU-N + H2O <-> FORMYL-THF-GLU-N + H+  (system)
   Genes: WP_014079713.1

3. NADP-dependent methylene tetrahydrofolate dehydrogenase;NADP+-dependent methylenetetrahydrofolate dehydrogenase;NADP-dependent methylenetetrahydrofolate dehydrogenase;5,10-methylenetetrahydrofolate:NADP+ oxidoreductase, EC 1.5.1.5
   (-)CH2H4folate + NADP+ <-> 5-10-METHENYL-THF-GLU-N + NADPH  (system)
   Genes: WP_014079713.1

Subsystem: formate assimilation into 5,10-methylenetetrahydrofolate